Transport in an organism or community that the file does not name
Subsystem of input (galaxyproject/tools-iuc), a genome-scale metabolic model of an organism or community that the file does not name. It holds 91 reactions and 23 genes.
The model file names no subsystems; reactions are grouped by the subsystem or pathway that their identifiers have in BiGG, VMH, KEGG or MetaCyc, so a group may be only a fragment of its pathway.

1. ATP phosphohydrolase (polar-amino-acid-importing) (rxn05146_c0), EC 3.6.3.21
   H2O [cytosol] + ATP [cytosol] + L-Glutamate [extracellular space] -> Phosphate [cytosol] + H+ [cytosol] + L-Glutamate [cytosol] + ADP [cytosol]
   Genes: sp_P10346_GLNQ_ECOLI

2. GLUt2 (rxn05297_c0)
   L-Glutamate [extracellular space] + H+ [extracellular space] <-> H+ [cytosol] + L-Glutamate [cytosol]
   Genes: sp_P0A830_DCTA_ECOLI or sp_P21345_GLTP_ECOLI

3. Na+/glutamate symport (rxn05298_c0)
   L-Glutamate [extracellular space] + Na+ [extracellular space] <-> L-Glutamate [cytosol] + Na+ [cytosol]
   Genes: sp_P0A830_DCTA_ECOLI or sp_P21345_GLTP_ECOLI

4. ATP phosphohydrolase (polar-amino-acid-importing) (rxn05152_c0), EC 3.6.3.21
   H2O [cytosol] + ATP [cytosol] + L-Aspartate [extracellular space] -> Phosphate [cytosol] + H+ [cytosol] + ADP [cytosol] + L-Aspartate [cytosol]
   Genes: sp_P10346_GLNQ_ECOLI

5. Aspartate-H+ symport (rxn05217_c0)
   L-Aspartate [extracellular space] + H+ [extracellular space] <-> H+ [cytosol] + L-Aspartate [cytosol]
   Genes: sp_P0A830_DCTA_ECOLI or sp_P21345_GLTP_ECOLI

6. ATP phosphohydrolase (polar-amino-acid-importing) (rxn05155_c0), EC 3.6.3.21, 7.4.2.1
   H2O [cytosol] + ATP [cytosol] + L-Glutamine [extracellular space] -> Phosphate [cytosol] + H+ [cytosol] + L-Glutamine [cytosol] + ADP [cytosol]
   Genes: sp_P10346_GLNQ_ECOLI

7. L-glutamine reversible transport via proton symport (rxn09678_c0)
   L-Glutamine [extracellular space] + H+ [extracellular space] <-> H+ [cytosol] + L-Glutamine [cytosol]

8. ATP phosphohydrolase (polar-amino-acid-importing) (rxn05164_c0), EC 3.6.3.21
   H2O [cytosol] + ATP [cytosol] + L-Histidine [extracellular space] -> Phosphate [cytosol] + H+ [cytosol] + ADP [cytosol] + L-Histidine [cytosol]

9. nonpolar-amino-acid-transporting ATPase (rxn05168_c0), EC 3.6.3.22
   H2O [cytosol] + ATP [cytosol] + L-Valine [extracellular space] -> Phosphate [cytosol] + H+ [cytosol] + ADP [cytosol] + L-Valine [cytosol]
   Genes: sp_P10346_GLNQ_ECOLI

10. ATP phosphohydrolase (polar-amino-acid-importing) (rxn05169_c0), EC 3.6.3.21
   H2O [cytosol] + ATP [cytosol] + L-Threonine [extracellular space] -> Phosphate [cytosol] + H+ [cytosol] + ADP [cytosol] + L-Threonine [cytosol]
   Genes: sp_P10346_GLNQ_ECOLI

11. L-threonine  via sodium symport (periplasm) (rxn09306_c0)
   L-Threonine [extracellular space] + Na+ [extracellular space] <-> L-Threonine [cytosol] + Na+ [cytosol]

12. ATP phosphohydrolase (ferric-ion-transporting) (rxn05195_c0), EC 3.6.3.30, 7.2.2.e
   H2O [cytosol] + ATP [cytosol] + fe3 [extracellular space] -> Phosphate [cytosol] + H+ [cytosol] + ADP [cytosol] + fe3 [cytosol]
   Genes: sp_P00363_FRDA_ECOLI or sp_P0AC41_SDHA_ECOLI or sp_P31979_NUOF_ECOLI or sp_P33602_NUOG_ECOLI

13. Na+/malate symporter (rxn05207_c0)
   L-Malate [extracellular space] + 2 Na+ [extracellular space] <-> L-Malate [cytosol] + 2 Na+ [cytosol]
   Genes: sp_P0A830_DCTA_ECOLI or sp_P21345_GLTP_ECOLI

14. Maltose permease MAL31 (rxn05605_c0), EC 2.A.56.-.-
   L-Malate [extracellular space] + 2 H+ [extracellular space] <-> 2 H+ [cytosol] + L-Malate [cytosol]
   Genes: sp_P0A830_DCTA_ECOLI or sp_P21345_GLTP_ECOLI

15. transport of malate [extraorganism-cytosol](secondary symport) TDT family (rxn12446_c0)
   H+ [extracellular space] + L-Malate [periplasm] <-> H+ [cytosol] + L-Malate [cytosol]
   Genes: sp_P0A830_DCTA_ECOLI or sp_P21345_GLTP_ECOLI

16. phosphate Na+ symporter (rxn05210_c0)
   Phosphate [extracellular space] + 2 Na+ [extracellular space] <-> Phosphate [cytosol] + 2 Na+ [cytosol]
   Genes: sp_P0AFJ7_PITA_ECOLI or sp_P43676_PITB_ECOLI

17. Transport of citrate, extracellular (rxn05211_c0), EC 2.A.1.6.-
   3 H+ [extracellular space] + Citrate [extracellular space] <-> 3 H+ [cytosol] + Citrate [cytosol]
   Genes: sp_P0AEX3_KGTP_ECOLI

18. transport of citrate [extraorganism-cytosol](secondary symport) (rxn12371_c0)
   H+ [extracellular space] + Citrate [periplasm] <-> H+ [cytosol] + Citrate [cytosol]
   Genes: sp_P0AEX3_KGTP_ECOLI

19. citrate transport in via Co complex (rxn05522_c0)
   H+ [extracellular space] + Citrate [extracellular space] + Co2+ [extracellular space] <-> H+ [cytosol] + Citrate [cytosol] + Co2+ [cytosol]

20. D-glucose transport via PEP:Pyr PTS (rxn05226_c0)
   D-Glucose [extracellular space] + Phosphoenolpyruvate [cytosol] -> Pyruvate [cytosol] + D-glucose-6-phosphate [cytosol]
   Genes: sp_P19642_PTOCB_ECOLI or sp_P69783_PTGA_ECOLI or sp_P69786_PTGCB_ECOLI or sp_P69797_PTNAB_ECOLI or sp_P69801_PTNC_ECOLI or sp_P69805_PTND_ECOLI

21. pyruvate reversible transport via proton symport (rxn05469_c0)
   H+ [extracellular space] + Pyruvate [extracellular space] <-> H+ [cytosol] + Pyruvate [cytosol]

22. ATP phosphohydrolase (polar-amino-acid-importing) (rxn05237_c0), EC 3.6.3.21
   H2O [cytosol] + ATP [cytosol] + L-Cysteine [extracellular space] -> Phosphate [cytosol] + H+ [cytosol] + ADP [cytosol] + L-Cysteine [cytosol]
   Genes: sp_P10346_GLNQ_ECOLI

23. N-Acetyl-D-glucosamine transport via PEP:Pyr PTS (rxn05485_c0)
   Phosphoenolpyruvate [cytosol] + N-Acetyl-D-glucosamine [extracellular space] -> Pyruvate [cytosol] + N-Acetyl-D-glucosamine 6-phosphate [cytosol]
   Genes: sp_P19642_PTOCB_ECOLI or sp_P69786_PTGCB_ECOLI

24. iron (II) transport via ABC system (rxn05555_c0)
   H2O [cytosol] + ATP [cytosol] + Fe2+ [extracellular space] -> Phosphate [cytosol] + H+ [cytosol] + ADP [cytosol] + Fe2+ [cytosol]
   Genes: sp_P00363_FRDA_ECOLI or sp_P0AC41_SDHA_ECOLI or sp_P31979_NUOF_ECOLI or sp_P33602_NUOG_ECOLI

25. D-fructose transport via PEP:Pyr PTS (rxn05560_c0)
   Phosphoenolpyruvate [cytosol] + D-Fructose [extracellular space] -> Pyruvate [cytosol] + D-fructose-1-phosphate [cytosol]
   Genes: sp_P08839_PT1_ECOLI or sp_P69797_PTNAB_ECOLI or sp_P69801_PTNC_ECOLI or sp_P69805_PTND_ECOLI

26. D-glucosamine transport via PEP:Pyr PTS (rxn05569_c0)
   Phosphoenolpyruvate [cytosol] + GLUM [extracellular space] -> Pyruvate [cytosol] + D-Glucosamine phosphate [cytosol]
   Genes: sp_P19642_PTOCB_ECOLI or sp_P69786_PTGCB_ECOLI or sp_P69797_PTNAB_ECOLI or sp_P69801_PTNC_ECOLI or sp_P69805_PTND_ECOLI

27. maltose transport via PEP:Pyr PTS (rxn05607_c0)
   Phosphoenolpyruvate [cytosol] + Maltose [extracellular space] -> Pyruvate [cytosol] + maltose-6-phosphate [cytosol]
   Genes: sp_P19642_PTOCB_ECOLI or sp_P69786_PTGCB_ECOLI

28. D-mannose transport via PEP:Pyr PTS (rxn05610_c0)
   Phosphoenolpyruvate [cytosol] + D-Mannose [extracellular space] -> Pyruvate [cytosol] + D-mannose-6-phosphate [cytosol]
   Genes: sp_P69797_PTNAB_ECOLI or sp_P69805_PTND_ECOLI

29. L-fucose transport via proton symport (rxn05691_c0)
   H+ [extracellular space] + L-Fucose [extracellular space] <-> H+ [cytosol] + L-Fucose [cytosol]
   Genes: sp_P69805_PTND_ECOLI

30. Na+/Acetate symport (periplasm) (rxn08062_c0)
   Na+ [extracellular space] + Acetate [extracellular space] <-> Na+ [cytosol] + Acetate [cytosol]
   Genes: sp_P0A830_DCTA_ECOLI or sp_P0AEX3_KGTP_ECOLI or sp_P21345_GLTP_ECOLI

31. L-alanine transport via ABC system (periplasm) (rxn08097_c0), EC 3.6.3.22
   H2O [cytosol] + ATP [cytosol] + L-Alanine [extracellular space] -> Phosphate [cytosol] + H+ [cytosol] + ADP [cytosol] + L-Alanine [cytosol]
   Genes: sp_P10346_GLNQ_ECOLI

32. L-asparagine transport via ABC system (periplasm) (rxn08160_c0), EC 3.6.3.21
   H2O [cytosol] + ATP [cytosol] + L-Asparagine [extracellular space] -> Phosphate [cytosol] + H+ [cytosol] + ADP [cytosol] + L-Asparagine [cytosol]
   Genes: sp_P10346_GLNQ_ECOLI

33. Fructose transport via PEP:Pyr PTS (f6p generating) (periplasm) (rxn08535_c0)
   Phosphoenolpyruvate [cytosol] + D-Fructose [extracellular space] -> Pyruvate [cytosol] + D-fructose-6-phosphate [cytosol]
   Genes: sp_P08839_PT1_ECOLI or sp_P69797_PTNAB_ECOLI or sp_P69801_PTNC_ECOLI or sp_P69805_PTND_ECOLI

34. glycolate transport via sodium symport (periplasm) (rxn08652_c0)
   Na+ [extracellular space] + Glycolate [extracellular space] <-> Na+ [cytosol] + Glycolate [cytosol]
   Genes: sp_P33231_LLDP_ECOLI or sp_Q46839_GLCA_ECOLI

35. transport of glycolate [extraorganism-cytosol](secondary symport) (rxn12367_c0)
   H+ [extracellular space] + Glycolate [periplasm] <-> H+ [cytosol] + Glycolate [cytosol]
   Genes: sp_P33231_LLDP_ECOLI or sp_Q46839_GLCA_ECOLI

36. ATP phosphohydrolase (polar-amino-acid-importing) (rxn10883_c0), EC 3.6.3.21
   H2O [cytosol] + ATP [cytosol] + L-Serine [extracellular space] -> Phosphate [cytosol] + H+ [cytosol] + ADP [cytosol] + L-Serine [cytosol]
   Genes: sp_P10346_GLNQ_ECOLI

37. rxn11334 (rxn11334_c0)
   H+ [extracellular space] + Nicotinamide [extracellular space] <-> H+ [cytosol] + Nicotinamide [cytosol]
   Genes: sp_P07001_PNTA_ECOLI or sp_P0AB67_PNTB_ECOLI

38. transport of lactate [extraorganism-cytosol](secondary symport) (rxn12365_c0)
   H+ [extracellular space] + L-Lactate [periplasm] <-> H+ [cytosol] + L-Lactate [cytosol]
   Genes: sp_P33231_LLDP_ECOLI or sp_Q46839_GLCA_ECOLI

39. L-lactate transport out via proton antiport (rxn10818_c0)
   H+ [extracellular space] + L-Lactate [cytosol] -> H+ [cytosol] + L-Lactate [extracellular space]
   Genes: sp_P33231_LLDP_ECOLI or sp_Q46839_GLCA_ECOLI

40. transport of d-lactate [extraorganism-cytosol](secondary symport) (rxn12366_c0)
   H+ [extracellular space] + D-Lactate [periplasm] <-> H+ [cytosol] + D-Lactate [cytosol]
   Genes: sp_P33231_LLDP_ECOLI or sp_Q46839_GLCA_ECOLI

41. transport of fumarate [extraorganism-cytosol](secondary symport) (rxn12423_c0)
   H+ [extracellular space] + Fumarate [periplasm] <-> H+ [cytosol] + Fumarate [cytosol]
   Genes: sp_P0A830_DCTA_ECOLI or sp_P21345_GLTP_ECOLI

42. Transport of dicarboxylates, extracellular (rxn05561_c0), EC 2.A.56.-.-
   2 H+ [extracellular space] + Fumarate [extracellular space] <-> 2 H+ [cytosol] + Fumarate [cytosol]
   Genes: sp_P0A830_DCTA_ECOLI or sp_P21345_GLTP_ECOLI

43. FUMt3 (rxn10901_c0)
   H+ [extracellular space] + Fumarate [cytosol] -> H+ [cytosol] + Fumarate [extracellular space]
   Genes: sp_P0A830_DCTA_ECOLI or sp_P21345_GLTP_ECOLI

44. transport of benzoate [periplasm-cytosol](secondary symport) irreversible (rxn12435_c0)
   H+ [extracellular space] + Benzoate [extracellular space] <-> H+ [cytosol] + Benzoate [cytosol]
   Genes: sp_P0A830_DCTA_ECOLI or sp_P21345_GLTP_ECOLI

45. Itaconate transport via proton symport (rxn12562_c0)
   2 H+ [extracellular space] + Itaconate [extracellular space] <-> 2 H+ [cytosol] + Itaconate [cytosol]
   Genes: sp_P0A830_DCTA_ECOLI or sp_P21345_GLTP_ECOLI

46. D-Arabinose transport via proton symport (rxn12574_c0)
   H+ [extracellular space] + D-Arabinose [extracellular space] <-> H+ [cytosol] + D-Arabinose [cytosol]

47. NADP transporter (rxn13360_c0)
   NADP [cytosol] <-> NADP [extracellular space]
   Genes: sp_P07001_PNTA_ECOLI or sp_P0AB67_PNTB_ECOLI

48. NADH-Ubiquinone Oxidoreductase (Na+ translocating) (rxn13753_c0)
   NADH [cytosol] + H+ [cytosol] + 2 Na+ [cytosol] + Ubiquinone-8 [cytosol] -> NAD [cytosol] + 2 Na+ [extracellular space] + Ubiquinol-8 [cytosol]

49. 5-Methylthio-D-ribose transport in/out via proton symport (rxn05481_c0)
   H+ [extracellular space] + 5-Methylthio-D-ribose [extracellular space] <-> H+ [cytosol] + 5-Methylthio-D-ribose [cytosol]

50. propionate transp or t in via proton symp or t (rxn05634_c0), EC 2.A.20.-.-
   H+ [extracellular space] + Propionate [extracellular space] <-> H+ [cytosol] + Propionate [cytosol]

51. (S)-Propane-1,2-diol transport via diffusion (extracellular to periplasm) (rxn07921_c0)
   1,2-Propanediol [cytosol] <-> 1,2-Propanediol [extracellular space]

52. acetaldehyde transport via diffusion (extracellular to periplasm) (rxn08032_c0)
   Acetaldehyde [cytosol] <-> Acetaldehyde [extracellular space]

53. Cyanide transport via diffusion (extracellular to periplasm) (rxn08276_c0)
   HCN [cytosol] <-> HCN [extracellular space]

54. Dimethyl sulfide transport via diffusion (extracellular to periplasm) (rxn08359_c0)
   Methyl sulfide [cytosol] <-> Methyl sulfide [extracellular space]

55. formaldehyde transport via diffusion (extracellular to periplasm) (rxn08461_c0)
   Formaldehyde [cytosol] <-> Formaldehyde [extracellular space]

56. Glyceraldehyde transport via diffusion (extracellular to periplasm) (rxn08635_c0)
   D-Glyceraldehyde [cytosol] <-> D-Glyceraldehyde [extracellular space]

57. hydrogen transport via diffusion (extracellular to periplasm) (rxn08691_c0)
   H2 [cytosol] <-> H2 [extracellular space]

58. molybdate transport via diffusion (extracellular to periplasm) (rxn08956_c0)
   Molybdate [cytosol] <-> Molybdate [extracellular space]

59. nitrious oxide transport via diffusion (extracellular to periplasm) (rxn08966_c0)
   Nitrous oxide [cytosol] <-> Nitrous oxide [extracellular space]

60. nitric oxide transport via diffusion (extracellular to periplasm) (rxn09008_c0)
   NO [cytosol] <-> NO [extracellular space]

61. propanal transport via diffusion (extracellular to periplasm) (rxn09169_c0)
   Propanal [cytosol] <-> Propanal [extracellular space]

62. Trimethylamine N-oxide transport via diffusion (extracellular to periplasm) (rxn09317_c0)
   (CH3)3NO [cytosol] <-> (CH3)3NO [extracellular space]

63. Methanethiol Transport (rxn10470_c0)
   MTTL [extracellular space] <-> MTTL [cytosol]

64. Methane Transport (rxn10471_c0)
   Methane [extracellular space] <-> Methane [cytosol]

65. Nitrogen exchange, diffusion (rxn10577_c0)
   N2 [extracellular space] <-> N2 [cytosol]

66. Ex16 (rxn31154_c0)
   hn [extracellular space] <-> hn [cytosol]

67. TrnRxn_cpd03662 (rxn39175_c0)
   n-Butanol [cytosol] <-> n-Butanol [extracellular space]

68. Acetone diffusion (rxn90022_c0)
   Acetone [cytosol] <-> Acetone [extracellular space]

69. rxn90023_c0
   1,3-Propanediol [cytosol] <-> 1,3-Propanediol [extracellular space]

70. skatole diffusion (rxn90147_c0)
   Skatole [extracellular space] <-> Skatole [cytosol]

71. Riboflavin permease (rxn05224_c0)
   Riboflavin [extracellular space] <-> Riboflavin [cytosol]

72. calcium transport in/out via proton antiporter (rxn05514_c0), EC 2.A.19.-.-
   2 H+ [extracellular space] + Ca2+ [cytosol] <-> 2 H+ [cytosol] + Ca2+ [extracellular space]

73. chorismate transport in/out via proton symport (rxn05519_c0)
   H+ [extracellular space] + Chorismate [extracellular space] <-> H+ [cytosol] + Chorismate [cytosol]

74. manganese transport in via proton antiport (rxn05618_c0), EC 2.A.55.-.-
   2 H+ [cytosol] + Mn2+ [extracellular space] <-> 2 H+ [extracellular space] + Mn2+ [cytosol]

75. copper transport out via proton antiport (rxn08275_c0)
   H+ [extracellular space] + Cu2+ [cytosol] <-> H+ [cytosol] + Cu2+ [extracellular space]

76. magnesium (Mg+2) transport in/out via proton antiport (periplasm) (rxn08921_c0)
   2 H+ [cytosol] + Mg [extracellular space] <-> 2 H+ [extracellular space] + Mg [cytosol]

77. Thiamine transporter (rxn09657_c0)
   H+ [extracellular space] + Thiamin [extracellular space] <-> H+ [cytosol] + Thiamin [cytosol]

78. L-methionine reversible transport via proton symport (rxn09672_c0)
   H+ [extracellular space] + L-Methionine [extracellular space] <-> H+ [cytosol] + L-Methionine [cytosol]

79. Na+ F1FO ATP synthase (rxn90055_c0)
   Phosphate [cytosol] + H+ [cytosol] + ADP [cytosol] + 4 Na+ [extracellular space] -> H2O [cytosol] + ATP [cytosol] + 4 Na+ [cytosol]

80. D-gluconate transport via proton symport, reversible (rxn05571_c0)
   H+ [extracellular space] + GLCN [extracellular space] <-> H+ [cytosol] + GLCN [cytosol]

81. ATP phosphohydrolase (polar-amino-acid-importing) (rxn10862_c0), EC 3.6.3.21
   H2O [cytosol] + ATP [cytosol] + Glycine [extracellular space] -> Phosphate [cytosol] + H+ [cytosol] + ADP [cytosol] + Glycine [cytosol]

82. folate ABC transporter (rxn90019_c0)
   H2O [cytosol] + ATP [cytosol] + Folate [extracellular space] -> Phosphate [cytosol] + H+ [cytosol] + Folate [cytosol] + ADP [cytosol]

83. heme-transporting ATPase (rxn09115_c0), EC 3.6.3.41
   H2O [cytosol] + ATP [cytosol] + Heme [cytosol] -> Phosphate [cytosol] + H+ [cytosol] + ADP [cytosol] + Heme [extracellular space]

84. L-arabinose transport via proton symport (rxn05500_c0)
   H+ [extracellular space] + L-Arabinose [extracellular space] <-> H+ [cytosol] + L-Arabinose [cytosol]

85. L-arabinose transport via proton antiport (periplasm) (rxn08141_c0)
   H+ [extracellular space] + L-Arabinose [cytosol] -> H+ [cytosol] + L-Arabinose [extracellular space]

86. formate transport in via proton symport (rxn05559_c0)
   H+ [extracellular space] + Formate [extracellular space] <-> H+ [cytosol] + Formate [cytosol]
   Genes: sp_P0AC23_FOCA_ECOLI or sp_P77733_FOCB_ECOLI

87. formate transport out via proton antiport (rxn10860_c0)
   H+ [extracellular space] + Formate [cytosol] -> H+ [cytosol] + Formate [extracellular space]
   Genes: sp_P0AC23_FOCA_ECOLI or sp_P77733_FOCB_ECOLI

88. oxalate formate antiporter (rxn27362_c0)
   H+ [extracellular space] + Formate [cytosol] + Oxalate [extracellular space] <-> H+ [cytosol] + Formate [extracellular space] + Oxalate [cytosol]
   Genes: sp_P0AC23_FOCA_ECOLI or sp_P77733_FOCB_ECOLI

89. Transport of succinate, extracellular (rxn05654_c0), EC 2.A.56.-.-
   2 H+ [extracellular space] + Succinate [extracellular space] <-> 2 H+ [cytosol] + Succinate [cytosol]
   Genes: sp_P0A830_DCTA_ECOLI or sp_P21345_GLTP_ECOLI

90. succinate transport out via proton antiport (periplasm) (rxn09270_c0)
   H+ [extracellular space] + Succinate [cytosol] -> H+ [cytosol] + Succinate [extracellular space]
   Genes: sp_P0A830_DCTA_ECOLI or sp_P21345_GLTP_ECOLI

91. Succinate transport via ABC system (rxn10138_c0)
   H2O [cytosol] + ATP [cytosol] + Succinate [extracellular space] -> Phosphate [cytosol] + H+ [cytosol] + ADP [cytosol] + Succinate [cytosol]
   Genes: sp_P00363_FRDA_ECOLI or sp_P0AC41_SDHA_ECOLI

Genes: sp_P10346_GLNQ_ECOLI, sp_P00363_FRDA_ECOLI, sp_P0AC41_SDHA_ECOLI, sp_P31979_NUOF_ECOLI, sp_P33602_NUOG_ECOLI, sp_P0A830_DCTA_ECOLI, sp_P21345_GLTP_ECOLI, sp_P0AFJ7_PITA_ECOLI, sp_P43676_PITB_ECOLI, sp_P0AEX3_KGTP_ECOLI, sp_P19642_PTOCB_ECOLI, sp_P69783_PTGA_ECOLI, sp_P69786_PTGCB_ECOLI, sp_P69797_PTNAB_ECOLI, sp_P69801_PTNC_ECOLI, sp_P69805_PTND_ECOLI, sp_P0AC23_FOCA_ECOLI, sp_P77733_FOCB_ECOLI, sp_P08839_PT1_ECOLI, sp_P33231_LLDP_ECOLI, sp_Q46839_GLCA_ECOLI, sp_P07001_PNTA_ECOLI, sp_P0AB67_PNTB_ECOLI